gimme_rna_output (diCenzo-GC/Tn-Core): Pyrimidine metabolism
Organism: an organism or community that the file does not name
43 reactions and 36 genes.
The model file names no subsystems; reactions are grouped by the subsystem or pathway that their identifiers have in BiGG, VMH, KEGG or MetaCyc, so a group may be only a fragment of its pathway.

- NADP + Hydrouracil -> H+ + NADPH + Uracil in the cytosol. 5,6-Dihydrouracil:NADP+ oxidoreductase (EC 1.3.1.2), encoded by smc01815. PROTEIN_ASSOCIATION:smc01815;KEGG_RID:R00978;PROTEIN_CLASS:1.3.1.2 Closed in the default model.
- H+ + H2O + Cytosine -> NH3 + Uracil in the cytosol. Cytosine aminohydrolase (EC 3.5.4.1), encoded by smc02420 or smb20128 or sma2371. PROTEIN_ASSOCIATION:(smc02420 or smb20128 or codA);KEGG_RID:R00974;PROTEIN_CLASS:3.5.4.1 Closed in the default model.
- ATP + UDP <-> ADP + UTP in the cytosol. ATP:nucleoside-diphosphate phosphatransferase (EC 2.7.4.6), encoded by smc00595. PROTEIN_ASSOCIATION:ndk;KEGG_RID:R00156;PROTEIN_CLASS:2.7.4.6
- ATP + NH3 + UTP <-> 2 H+ + ADP + Phosphate + CTP in the cytosol. UTP:ammonia ligase(ADP-forming) (EC 6.3.4.2), encoded by smc01025. PROTEIN_ASSOCIATION:pyrG;KEGG_RID:R00571;PROTEIN_CLASS:6.3.4.2
- ATP + CDP <-> ADP + CTP in the cytosol. ATP:nucleoside-diphosphate phosphatransferase (EC 2.7.4.6), encoded by smc00595. PROTEIN_ASSOCIATION:ndk;KEGG_RID:R00570;PROTEIN_CLASS:2.7.4.6
- H+ + H2O + CTP -> NH3 + UTP in the cytosol. CTP aminohydrolase (EC 3.5.4.13), encoded by smc02218. PROTEIN_ASSOCIATION:smc02218;KEGG_RID:R00568;PROTEIN_CLASS:3.5.4.13 Closed in the default model.
- ATP + H2O + L-Glutamine + UTP -> 2 H+ + ADP + Phosphate + L-Glutamate + CTP in the cytosol. UTP:ammonia ligase(ADP-forming) (EC 6.3.4.2), encoded by smc01025. PROTEIN_ASSOCIATION:pyrG;KEGG_RID:R00573;PROTEIN_CLASS:6.3.4.2
- H2O + Hydrouracil -> H+ + 3-Ureidopropanoate in the cytosol. 5,6-Dihydrouracil amidohydrolase (EC 3.5.2.2), encoded by smc01821. PROTEIN_ASSOCIATION:dht;KEGG_RID:R02269;PROTEIN_CLASS:3.5.2.2 Closed in the default model.
- 2 H+ + H2O + 3-Ureidopropanoate -> CO2 + NH3 + beta-Alanine in the cytosol. N-Carbamoyl-beta-alanine amidohydrolase (EC 3.5.1.6), encoded by smc01820. PROTEIN_ASSOCIATION:smc01820;KEGG_RID:R00905;PROTEIN_CLASS:3.5.1.6 Closed in the default model.
- ATP + dCMP <-> ADP + dCDP in the cytosol. ATP:CMP phosphotransferase (EC 2.7.4.14, 2.7.4.25), encoded by smc00334. PROTEIN_ASSOCIATION:cmk;KEGG_RID:R01665;PROTEIN_CLASS:2.7.4.14
- ATP + dCDP <-> ADP + dCTP in the cytosol. ATP:nucleoside-diphosphate phosphatransferase (EC 2.7.4.6), encoded by smc00595. PROTEIN_ASSOCIATION:ndk;KEGG_RID:R02326;PROTEIN_CLASS:2.7.4.6
- H+ + H2O + dCTP -> NH3 + dUTP in the cytosol. dCTP aminohydrolase (EC 3.5.4.13), encoded by smc02218. PROTEIN_ASSOCIATION:smc02218;KEGG_RID:R02325;PROTEIN_CLASS:3.5.4.13 Closed in the default model.
- ATP + dUDP <-> ADP + dUTP in the cytosol. ATP:nucleoside-diphosphate phosphatransferase (EC 2.7.4.6), encoded by smc00595. PROTEIN_ASSOCIATION:ndk;KEGG_RID:R02331;PROTEIN_CLASS:2.7.4.6
- H2O + dUTP -> PPi + dUMP in the cytosol. dUTP nucleotidohydrolase (EC 3.6.1.19, 3.6.1.23), encoded by smc00461 or smc01051. PROTEIN_ASSOCIATION:(dut or mazG);KEGG_RID:R02100;PROTEIN_CLASS:3.6.1.23 Closed in the default model.
- dUMP + 5-10-Methylenetetrahydrofolate -> dTMP + Dihydrofolate in the cytosol. 5,10-Methylenetetrahydrofolate:dUMP C-methyltransferase (EC 2.1.1.45), encoded by smc01444. PROTEIN_ASSOCIATION:thyA;KEGG_RID:R02101;PROTEIN_CLASS:2.1.1.45
- ATP + dTMP <-> ADP + dTDP in the cytosol. ATP:dTMP phosphotransferase (EC 2.7.4.12, 2.7.4.13, 2.7.4.9), encoded by smc01189. PROTEIN_ASSOCIATION:tmk;KEGG_RID:R02094;PROTEIN_CLASS:2.7.4.9
- ATP + dTDP <-> ADP + TTP in the cytosol. ATP:nucleoside-diphosphate phosphatransferase (EC 2.7.4.6), encoded by smc00595. PROTEIN_ASSOCIATION:ndk;KEGG_RID:R02093;PROTEIN_CLASS:2.7.4.6
- H2O + dTMP -> H+ + Phosphate + Thymidine in the cytosol. Thymidylate 5'-phosphohydrolase (EC 3.1.3.35, 3.1.3.5), encoded by smc04018. PROTEIN_ASSOCIATION:smc04018;KEGG_RID:R01569;PROTEIN_CLASS:3.1.3.5
- ATP + Thymidine -> ADP + dTMP in the cytosol. ATP:thymidine 5'-phosphotransferase (EC 2.7.1.21), encoded by smc02736. PROTEIN_ASSOCIATION:tdk;KEGG_RID:R01567;PROTEIN_CLASS:2.7.1.21 Closed in the default model.
- H+ + Phosphate + Thymidine -> deoxyribose-1-phosphate + Thymine in the cytosol. Thymidine:orthophosphate deoxyribosyltransferase (EC 2.4.2.2, 2.4.2.4), encoded by smc04122. PROTEIN_ASSOCIATION:deoA;KEGG_RID:R01570;PROTEIN_CLASS:2.4.2.4 Closed in the default model.
- H2O + dUMP -> H+ + Phosphate + Deoxyuridine in the cytosol. 5'-nucleotidase (dUMP) (EC 3.1.3.5), encoded by smc04018 or smc02063. PROTEIN_ASSOCIATION:(smc04018 or surE);KEGG_RID:R02102;PROTEIN_CLASS:3.1.3.5
- ATP + Deoxyuridine -> ADP + dUMP in the cytosol. ATP:deoxyuridine 5'-phosphotransferase (EC 2.7.1.21), encoded by smc02736. PROTEIN_ASSOCIATION:tdk;KEGG_RID:R02099;PROTEIN_CLASS:2.7.1.21 Closed in the default model.
- ATP + dUMP <-> ADP + dUDP in the cytosol. ATP:dTMP phosphotransferase (EC 2.7.4.4, 2.7.4.9), encoded by smc02099. PROTEIN_ASSOCIATION:pyrH;KEGG_RID:R02098;PROTEIN_CLASS:2.7.4.9
- H+ + Phosphate + Deoxyuridine -> deoxyribose-1-phosphate + Uracil in the cytosol. deoxyuridine:orthophosphate 2-deoxy-D-ribosyltransferase (EC 2.4.2.1, 2.4.2.23, 2.4.2.3), encoded by smc00850 or smc04123. PROTEIN_ASSOCIATION:(smc00850 or deoD);KEGG_RID:R02484;PROTEIN_CLASS:2.4.2.4 Closed in the default model.
- O2 + S-Dihydroorotate -> H2O2 + Orotate in the cytosol. (S)-Dihydroorotate:oxygen oxidoreductase (EC 1.3.3.1, 1.3.98.1), encoded by smc02245. PROTEIN_ASSOCIATION:pyrD;KEGG_RID:R01867;PROTEIN_CLASS:1.3.99.11
- PRPP + Orotate -> PPi + Orotidylic acid in the cytosol. Orotidine-5'-phosphate:pyrophosphate phosphoribosyltransferase (EC 2.4.2.10), encoded by smc02165. PROTEIN_ASSOCIATION:pyrE;KEGG_RID:R01870;PROTEIN_CLASS:2.4.2.10
- H+ + Orotidylic acid -> CO2 + UMP in the cytosol. Orotidine-5'-phosphate carboxy-lyase (EC 4.1.1.23), encoded by smc00412. PROTEIN_ASSOCIATION:pyrF;KEGG_RID:R00965;PROTEIN_CLASS:4.1.1.23
- PPi + UMP -> Uracil + PRPP in the cytosol. UMP:pyrophosphate phosphoribosyltransferase (EC 2.4.2.9), encoded by smc04121. PROTEIN_ASSOCIATION:upp;KEGG_RID:R00966;PROTEIN_CLASS:2.4.2.9 Closed in the default model.
- ATP + UMP <-> ADP + UDP in the cytosol. ATP:nucleoside-phosphate phosphotransferase (EC 2.7.4.14, 2.7.4.22, 2.7.4.4), encoded by smc02099. PROTEIN_ASSOCIATION:pyrH;KEGG_RID:R00158;PROTEIN_CLASS:2.7.4.14
- H2O + CMP -> H+ + Phosphate + Cytidine in the cytosol. Cytidine-5'-monophosphate phosphohydrolase (EC 3.1.3.5, 3.1.3.91), encoded by smc04018. PROTEIN_ASSOCIATION:smc04018;KEGG_RID:R00511;PROTEIN_CLASS:3.1.3.5
- Cytidine + ITP <-> CMP + IDP in the cytosol. ITP:cytidine 5'-phosphotransferase (EC 2.7.1.48), encoded by smc00334. PROTEIN_ASSOCIATION:cmk;KEGG_RID:R00962;PROTEIN_CLASS:2.7.1.48
- ATP + CMP <-> ADP + CDP in the cytosol. ATP:CMP phosphotransferase (EC 2.7.4.14, 2.7.4.25), encoded by smc00334. PROTEIN_ASSOCIATION:cmk;KEGG_RID:R00512;PROTEIN_CLASS:2.7.4.14
- trdrd + CDP -> H2O + trdox + dCDP in the cytosol. Ribonucleotide reductase: CDP (EC 1.17.4.1), encoded by smc01237. PROTEIN_ASSOCIATION:nrdJ;PROTEIN_CLASS:1.17.4.1
- H+ + trdox + NADPH <-> trdrd + NADP in the cytosol. TRDR (EC 1.6.4.5, 1.8.1.9), encoded by smc01224 or sma1890 or smc01159. PROTEIN_ASSOCIATION:(trxB or sma1890 or smc01159);KEGG_RID:R02016;PROTEIN_CLASS:1.8.1.9
- trdrd + UDP -> H2O + trdox + dUDP in the cytosol. Ribonucleotide reductase: UDP (EC 1.17.4.1), encoded by smc01237. PROTEIN_ASSOCIATION:nrdJ;PROTEIN_CLASS:1.17.4.1
- H2O + dCMP -> H+ + Phosphate + Deoxycytidine in the cytosol. 2'-Deoxycytidine 5'-monophosphate phosphohydrolase (EC 3.1.3.-, 3.1.3.5), encoded by smc04018. PROTEIN_ASSOCIATION:smc04018;KEGG_RID:R01664;PROTEIN_CLASS:3.1.3.5
- H+ + H2O + Deoxycytidine -> NH3 + Deoxyuridine in the cytosol. Deoxycytidine aminohydrolase (EC 3.5.4.14, 3.5.4.5), encoded by smc04124. PROTEIN_ASSOCIATION:cdd;KEGG_RID:R02485;PROTEIN_CLASS:3.5.4.5 Closed in the default model.
- H2O + S-Dihydroorotate <-> H+ + N-Carbamoyl-L-aspartate in the cytosol. (S)-Dihydroorotate amidohydrolase (EC 3.5.2.3), encoded by smc01361 or smc02166. PROTEIN_ASSOCIATION:(smc01361 or pyrC);KEGG_RID:R01993;PROTEIN_CLASS:3.5.2.3
- NADP + Dihydrothymine -> H+ + NADPH + Thymine in the cytosol. 5,6-Dihydrothymine:NADP+ oxidoreductase (EC 1.3.1.2), encoded by smc01815. PROTEIN_ASSOCIATION:smc01815;KEGG_RID:R01415;PROTEIN_CLASS:1.3.1.2 Closed in the default model.
- 2 ATP + H2O + H2CO3 + L-Glutamine -> H+ + 2 ADP + Phosphate + L-Glutamate + Carbamoylphosphate in the cytosol. Carbon-dioxide:L-glutamine amido-ligase (ADP-forming, (EC 6.3.5.5), encoded by smc01569 and (smb21227 or smc01215). PROTEIN_ASSOCIATION:(carA and (smb21227 or carB));KEGG_RID:R00575;PROTEIN_CLASS:6.3.5.5
- L-Aspartate + Carbamoylphosphate -> 2 H+ + Phosphate + N-Carbamoyl-L-aspartate in the cytosol. Carbamoyl-phosphate:L-aspartate carbamoyltransferase (EC 2.1.3.2), encoded by smc01360. PROTEIN_ASSOCIATION:pyrB;KEGG_RID:R01397;PROTEIN_CLASS:2.1.3.2
- H2O + Dihydrothymine -> H+ + 3-Ureidoisobutyrate in the cytosol. 5,6-Dihydrothymine amidohydrolase (EC 3.5.2.2), encoded by smc01821. PROTEIN_ASSOCIATION:dht;KEGG_RID:R03055;PROTEIN_CLASS:3.5.2.2 Closed in the default model.
- 2 H+ + H2O + 3-Ureidoisobutyrate -> CO2 + NH3 + 3-Aminoisobutanoate in the cytosol. 3-Ureidoisobutyrate amidohydrolase (EC 3.5.1.6), encoded by smc01820. PROTEIN_ASSOCIATION:smc01820;KEGG_RID:R04666;PROTEIN_CLASS:3.5.1.6 Closed in the default model.